One subsystem of AGORA2 Acinetobacter baumannii OIFC047, a genome-scale metabolic model of Acinetobacter baumannii OIFC047, version 2.01: 26 reactions and 32 genes.

1. trans-4-Hydroxy-L-proline 2-epimerase, EC 5.1.1.8
   trans-4-hydroxy-L-proline <-> cis-4-Hydroxy-D-proline  (cytosol)
   Genes: ACIN5047_RS08095
   MetaNetX MNXR85052

2. cis-4-Hydroxy-D-proline:oxygen oxidoreductase (deaminating), EC 1.4.3.3
   cis-4-Hydroxy-D-proline + O2 -> 1-Pyrroline-4-hydroxy-2-carboxylate + Hydrogen peroxide + proton  (cytosol)
   Genes: ACIN5047_RS08090
   MetaNetX MNXR5468

3. 1-Pyrroline-4-hydroxy-2-carboxylate aminohydrolase (decyclizing), EC 3.5.4.22
   1-Pyrroline-4-hydroxy-2-carboxylate + Water + proton <-> 2,5-Dioxopentanoate + Ammonium  (cytosol)
   Genes: ACIN5047_RS08110
   MetaNetX MNXR93752

4. 5-deoxyadenosine nuclosidase
   5-Deoxyadenosine + Water -> 5-deoxyribose + Adenine  (cytosol)

5. acetylglutamate kinase, EC 2.7.2.8
   N-acetyl-L-glutamate(2-) + ATP -> N-acetyl-L-gamma-glutamyl phosphate(3-) + ADP  (cytosol)
   Genes: 903933.3.966_19_1.peg
   MetaNetX MNXR382

6. acetylornithine transaminase, EC 2.6.1.11
   N(2)-acetyl-L-ornithine + 2-Oxoglutarate <-> 2-acetamido-5-oxopentanoate + L-glutamate  (cytosol)
   Genes: 903933.3.3039_7.peg
   MetaNetX MNXR30610

7. glutamate 5-kinase, EC 2.7.2.11
   ATP + L-glutamate -> ADP + L-Glutamate 5-phosphate  (cytosol)
   Genes: 903933.3.2533.peg
   MetaNetX MNXR32778

8. Glutamate-5-semialdehyde dehydrogenase, reversible, EC 1.2.1.41
   L-Glutamate 5-phosphate + proton + Nicotinamide adenine dinucleotide phosphate - reduced <-> L-Glutamate 5-semialdehyde + Nicotinamide adenine dinucleotide phosphate + hydrogenphosphate  (cytosol)
   Genes: 903933.3.1433.peg
   MetaNetX MNXR2454

9. Adenosylmethionine Decarboxylase, EC 4.1.1.50
   S-Adenosyl-L-methionine + proton -> S-Adenosylmethioninamine + Carbon dioxide  (cytosol)
   Rhea 15984; KEGG R00178; MetaNetX MNXR95455

10. allophanate hydrolase, EC 3.5.1.54
   Allophanate + Water + 3 proton -> 2 Carbon dioxide + 2 Ammonium  (cytosol)
   Genes: ACIN5047_RS08225 or (ACIN5047_RS08305 and ACIN5047_RS08305)
   MetaNetX MNXR81667

11. Arginine deiminase, EC 3.5.3.6
   L-arginine + Water -> L-citrulline + Ammonium  (cytosol)
   MetaNetX MNXR81722

12. Arginine succinyltransferase, EC 2.3.1.109
   L-arginine + Succinyl-CoA -> Coenzyme A + proton + N2-Succinyl-L-arginine  (cytosol)
   Genes: ACIN5047_RS10280 or ACIN5047_RS04380
   MetaNetX MNXR879

13. Succinylarginine dihydrolase, EC 2.6.1.69
   2 Water + 2 proton + N2-Succinyl-L-arginine -> Carbon dioxide + 2 Ammonium + N2-Succinyl-L-ornithine  (cytosol)
   Genes: ACIN5047_RS04390
   MetaNetX MNXR84149

14. Carbamate kinase, EC 2.7.2.2
   ATP + Carbon dioxide + Ammonium <-> ADP + Carbamoyl phosphate + 2 proton  (cytosol)
   MetaNetX MNXR81878

15. L-Erythro-4-Hydroxyglutamate:2-Oxoglutarate Aminotransferase, EC 2.6.1.1
   2-Oxoglutarate + erythro-4-hydroxy-L-glutamate(1-) -> 4-hydroxy-2-oxoglutarate(2-) + L-glutamate  (cytosol)
   Genes: ACIN5047_RS20725 or ACIN5047_RS16765 or ACIN5047_RS19475 or ACIN5047_RS13285 or ACIN5047_RS06295
   MetaNetX MNXR33771

16. 2-dehydro-3-deoxy-phosphogluconate aldolase, EC 4.1.2.14
   4-hydroxy-2-oxoglutarate(2-) <-> glyoxylate + Pyruvate  (cytosol)
   Genes: ACIN5047_RS11345 and ACIN5047_RS11345
   MetaNetX MNXR1487

17. methylthioadenosine nucleosidase, EC 3.2.2.16
   5-Methylthioadenosine + Water -> 5-Methylthio-D-ribose + Adenine  (cytosol)
   Genes: ACIN5047_RS21110 and ACIN5047_RS21110
   MetaNetX MNXR3638

18. ornithine cyclodeaminase, EC 4.3.1.12
   Ornithine -> Ammonium + L-proline  (cytosol)
   Genes: 903933.3.2093.peg
   MetaNetX MNXR83536

19. L-ProlineNADP+ 5-oxidoreductase, EC 1.5.1.2
   Nicotinamide adenine dinucleotide phosphate + L-proline <-> 1-Pyrroline-5-carboxylate + 2 proton + Nicotinamide adenine dinucleotide phosphate - reduced  (cytosol)
   Genes: ACIN5047_RS14435 or ACIN5047_RS08555
   MetaNetX MNXR7299

20. L-ProlineNAD+ 5-Oxidoreductase, EC 1.5.1.2, 1.5.99.8
   Nicotinamide adenine dinucleotide + L-proline -> 1-Pyrroline-5-carboxylate + 2 proton + Nicotinamide adenine dinucleotide - reduced  (cytosol)
   Genes: ACIN5047_RS08555 or ACIN5047_RS14435
   Rhea 14108; KEGG R01248; MetaNetX MNXR102303

21. Proline Dehydrogenase, EC 1.5.-.-, 1.5.99.8
   Flavin adenine dinucleotide oxidized + L-proline -> 1-Pyrroline-5-carboxylate + Flavin adenine dinucleotide reduced + proton  (cytosol)
   Genes: ACIN5047_RS12945
   KEGG R10507; MetaNetX MNXR103187

22. ornithine transaminase, EC 2.6.1.13
   2-Oxoglutarate + Ornithine -> L-Glutamate 5-semialdehyde + L-glutamate  (cytosol)
   MetaNetX MNXR32050

23. Proline dehydrogenase (trans-4-Hydroxy-L-proline), EC 1.5.99.8
   trans-4-hydroxy-L-proline + Flavin adenine dinucleotide oxidized <-> L-1-Pyrroline-3-hydroxy-5-carboxylate + Flavin adenine dinucleotide reduced + proton  (cytosol)
   Genes: ACIN5047_RS12945
   MetaNetX MNXR85051

24. Succinylglutamic semialdehyde dehydrogenase, EC 1.2.1.71
   Water + Nicotinamide adenine dinucleotide + N2-Succinyl-L-glutamate 5-semialdehyde -> 2 proton + Nicotinamide adenine dinucleotide - reduced + N2-Succinyl-L-glutamate  (cytosol)
   Genes: ACIN5047_RS04385
   MetaNetX MNXR4831

25. Succinylglutamate desuccinylase, EC 3.5.1.96
   Water + N2-Succinyl-L-glutamate -> L-glutamate + Succinate  (cytosol)
   Genes: ACIN5047_RS04395
   MetaNetX MNXR32394

26. urease, EC 3.5.1.5
   Water + 2 proton + Urea -> Carbon dioxide + 2 Ammonium  (cytosol)
   Genes: (ACIN5047_RS05360 and ACIN5047_RS05355 and ACIN5047_RS05350) or (ACIN5047_RS05335 and ACIN5047_RS05340 and ACIN5047_RS05345 and ACIN5047_RS05365)
   MetaNetX MNXR84402

Genes: ACIN5047_RS08110, ACIN5047_RS08095, ACIN5047_RS08090, 903933.3.966_19_1.peg, 903933.3.3039_7.peg, ACIN5047_RS08225, ACIN5047_RS08305, ACIN5047_RS10280, ACIN5047_RS04380, ACIN5047_RS11345, ACIN5047_RS20725, ACIN5047_RS16765, ACIN5047_RS19475, ACIN5047_RS13285, ACIN5047_RS06295, 903933.3.1433.peg, 903933.3.2533.peg, ACIN5047_RS21110, 903933.3.2093.peg, ACIN5047_RS14435, ACIN5047_RS08555, ACIN5047_RS12945, ACIN5047_RS04390, ACIN5047_RS04395, ACIN5047_RS04385, ACIN5047_RS05360, ACIN5047_RS05355, ACIN5047_RS05350, ACIN5047_RS05335, ACIN5047_RS05340, ACIN5047_RS05345, ACIN5047_RS05365

Subsystem: Arginine and proline metabolism